Cardiolipin Biosynthesis CL(i-15:0/i-16:0/20:0/a-25:0) (SMP0518008, PW545481)

Organism: Mus musculus
Category: Metabolite Pathway / Metabolic
Propagated by homology from PW465553

Reactions among these elements
1. Dihydroxyacetone phosphate + NADH => Glycerol 3-phosphate + NAD; enzyme: Glycerol-3-phosphate dehydrogenase [NAD(+)], cytoplasmic (Gpd1)
2. Isopentadecanoyl-CoA + Glycerol 3-phosphate => Coenzyme A + LysoPA(i-15:0/0:0); enzyme: Glycerol-3-phosphate acyltransferase

Proteins
Glycerol-3-phosphate dehydrogenase [NAD(+)], cytoplasmic (Gpd1, P13707); Glycerol-3-phosphate dehydrogenase [NAD(+)], cytoplasmic (Gpd1, Q5DTS5); 1-Acyl-sn-glycerol-3-phosphate acyltransferase epsilon (Agpat5, Q9D1E8); 1-acyl-sn-glycerol-3-phosphate acyltransferase epsilon (Agpat5, Q8CGN6); Phosphatidate cytidylyltransferase 2 (Cds2, Q99L43); Phosphatidate cytidylyltransferase 2 (Cds2, Q6NSU1); CDP-diacylglycerol--glycerol-3-phosphate 3-phosphatidyltransferase, mitochondrial (Pgs1, Q8BHF7); CDP-diacylglycerol--glycerol-3-phosphate 3-phosphatidyltransferase, mitochondrial (Pgs1, Q8R4R7); Phosphatidylglycerophosphatase and protein-tyrosine phosphatase 1 (Ptpmt1, Q66GT5); Phosphatidylglycerophosphatase and protein-tyrosine phosphatase 1 (Ptpmt1, Q9D622); Glycerol-3-phosphate acyltransferase; Cardiolipin synthase

Genes in the diagram
Gpam, Crls1

Metabolites
CDP-DG(i-15:0/i-16:0); Coenzyme A; Cytidine monophosphate; Cytidine triphosphate; Dihydroxyacetone phosphate; Glycerol 3-phosphate; Hydrogen Ion; Isohexadecanoyl-CoA; Isopentadecanoyl-CoA; LysoPA(i-15:0/0:0); NAD; NADH; PG(16:0/16:0); Phosphate; Pyrophosphate; Water

Description
Cardiolipin (CL) is an important component of the inner mitochondrial membrane where it constitutes about 20% of the total lipid composition. It is essential for the optimal function of numerous enzymes that are involved in mitochondrial energy metabolism (Wikipedia). Cardiolipin biosynthesis occurs mainly in the mitochondria, but there also exists an alternative synthesis route for CDP-diacylglycerol that takes place in the endoplasmic reticulum. This second route may supplement this pathway. All membrane-localized enzymes are coloured dark green in the image. First, dihydroxyacetone phosphate (or glycerone phosphate) from glycolysis is used by the cytosolic enzyme glycerol-3-phosphate dehydrogenase [NAD(+)] to synthesize sn-glycerol 3-phosphate. Second, the mitochondrial outer membrane enzyme glycerol-3-phosphate acyltransferase esterifies an acyl-group to the sn-1 position of sn-glycerol 3-phosphate to form 1-acyl-sn-glycerol 3-phosphate (lysophosphatidic acid or LPA). Third, the enzyme 1-acyl-sn-glycerol-3-phosphate acyltransferase converts LPA into phosphatidic acid (PA or 1,2-diacyl-sn-glycerol 3-phosphate) by esterifying an acyl-group to the sn-2 position of the glycerol backbone. PA is then transferred to the inner mitochondrial membrane to continue cardiolipin synthesis. Fourth, magnesium-dependent phosphatidate cytidylyltransferase catalyzes the conversion of PA into CDP-diacylglycerol. Fifth, CDP-diacylglycerol--glycerol-3-phosphate 3-phosphatidyltransferase synthesizes phosphatidylglycerophosphate (PGP). Sixth, phosphatidylglycerophosphatase and protein-tyrosine phosphatase dephosphorylates PGP to form phosphatidylglycerol (PG). Last, cardiolipin synthase catalyzes the synthesis of cardiolipin by transferring a phosphatidyl group from a second CDP-diacylglycerol to PG. It requires a divalent metal cation cofactor.

References
PMID 3027100, PMID 3755721, PMID 3015943, PMID 1721057, PMID 16682971, PMID 16141072